One subsystem of 61646.0 (lanl/friendlyNets), a genome-scale metabolic model of Lelliottia amnigena: 21 reactions and 43 genes.
The model file names no subsystems; reactions are grouped by the subsystem or pathway that their identifiers have in BiGG, VMH, KEGG or MetaCyc, so a group may be only a fragment of its pathway.

reaction | equation | compartment | EC | gene rule | PMID
ATP:oxaloacetate carboxy-lyase (transphosphorylating;phosphoenolpyruvate-forming) | ATP + Oxaloacetate -> CO2 + Phosphoenolpyruvate + ADP | cytosol | 4.1.1.49 | QXZ20193.1 | -
2-phospho-D-glycerate hydro-lyase (phosphoenolpyruvate-forming) | 2-Phospho-D-glycerate <-> H2O + Phosphoenolpyruvate | cytosol | 4.2.1.11 | QXZ20727.1 | -
Salicin 6-phosphate glucohydrolase | H2O + Salicin-6P -> beta-D-Glucose 6-phosphate + Saligenin | cytosol | 3.2.1.86 | QXZ18639.1 or QXZ21167.1 or QXZ20049.1 or QXZ20770.1 or QXZ20959.1 or QXZ19825.1 or QXZ20641.1 | -
beta-D-Glucose 6-phosphate ketol-isomerase | beta-D-Glucose 6-phosphate <-> D-fructose-6-phosphate | cytosol | 5.3.1.9 | QXZ19654.1 | -
D-Glyceraldehyde-3-phosphate:NAD+ oxidoreductase(phosphorylating) | NAD + Phosphate + Glyceraldehyde3-phosphate <-> 1,3-Bisphospho-D-glycerate + NADH + H+ | cytosol | 1.2.1.12, 1.2.1.59 | QXZ18244.1 or QXZ17952.1 | -
ATP:3-phospho-D-glycerate 1-phosphotransferase | ATP + 3-Phosphoglycerate <-> ADP + 1,3-Bisphospho-D-glycerate | cytosol | 2.7.2.3 | QXZ20623.1 | -
(S)-Lactate:NAD+ oxidoreductase | NAD + L-Lactate <-> NADH + Pyruvate + H+ | cytosol | 1.1.1.27 | QXZ17908.1 or QXZ19748.1 | -
ATP:pyruvate 2-O-phosphotransferase | ATP + Pyruvate -> ADP + Phosphoenolpyruvate + H+ | cytosol | 2.7.1.40 | QXZ21451.1 or QXZ18139.1 | -
pyruvate:thiamin diphosphate acetaldehydetransferase (decarboxylating) | Pyruvate + TPP + H+ -> CO2 + 2-Hydroxyethyl-ThPP | cytosol | 1.2.4.1, 2.2.1.6, 4.1.1.1 | QXZ21019.1 or ((QXZ19833.1 or QXZ19265.1 or QXZ20002.1) and (QXZ19266.1 or QXZ20001.1 or QXZ19834.1)) or QXZ19232.1 or QXZ17877.1 | -
2-(alpha-Hydroxyethyl)thiamine diphosphate:lipoamide | Lipoamide + 2-Hydroxyethyl-ThPP <-> TPP + S-Acetyldihydrolipoamide | cytosol | 1.2.4.1 | QXZ19232.1 | -
rxn00544 | Acetaldehyde + TPP <-> 2-Hydroxyethyl-ThPP | cytosol | 4.1.1.1 | QXZ21019.1 | -
acetyl-CoA:enzyme N6-(dihydrolipoyl)lysine S-acetyltransferase | Acetyl-CoA + Dihydrolipoamide <-> CoA + S-Acetyldihydrolipoamide | cytosol | 2.3.1.12 | QXZ19231.1 | -
D-glyceraldehyde-3-phosphate aldose-ketose-isomerase | Glyceraldehyde3-phosphate <-> Glycerone-phosphate | cytosol | 5.3.1.1 | QXZ19964.1 | -
Arbutin 6-phosphate glucohydrolase | H2O + Arbutin-6P -> Quinol + beta-D-Glucose 6-phosphate | cytosol | 3.2.1.86 | QXZ18639.1 or QXZ21167.1 or QXZ20049.1 or QXZ20770.1 or QXZ20959.1 or QXZ19825.1 or QXZ20641.1 | -
2-Phospho-D-glycerate 2,3-phosphomutase | 2-Phospho-D-glycerate <-> 3-Phosphoglycerate | cytosol | 5.4.2.1, 5.4.2.11, 5.4.2.12 | QXZ18699.1 or QXZ19334.1 or QXZ19755.1 | -
Ethanol:NAD+ oxidoreductase | Ethanol + NAD <-> NADH + H+ + Acetaldehyde | cytosol | 1.1.1.1, 1.1.1.71 | QXZ17631.1 or QXZ18176.1 or QXZ20348.1 or QXZ19735.1 | -
Acetaldehyde:NAD+ oxidoreductase | H2O + NAD + Acetaldehyde -> NADH + Acetate + 2 H+ | cytosol | 1.2.1.3, 1.2.1.5 | QXZ21236.1 | -
Acetate:CoA ligase (AMP-forming) | ATP + CoA + Acetate -> PPi + AMP + Acetyl-CoA + H+ | cytosol | 6.2.1.1 | QXZ19612.1 | -
Acetaldehyde:NADP+ oxidoreductase | H2O + NADP + Acetaldehyde <-> NADPH + Acetate + 2 H+ | cytosol | 1.2.1.3, 1.2.1.4, 1.2.1.5 | QXZ18913.1 or QXZ19734.1 or QXZ20542.1 or QXZ20548.1 | -
alpha-D-Glucose 1-phosphate 1,6-phosphomutase | Glucose-1-phosphate <-> D-glucose-6-phosphate | cytosol | 5.4.2.2, 5.4.2.5 | QXZ18739.1 | -
D-glucose 1-epimerase | D-Glucose <-> beta-D-Glucose | cytosol | 5.1.3.3 | QXZ18698.1 | -

Genes: QXZ20193.1, QXZ19232.1, QXZ21019.1, QXZ21451.1, QXZ18139.1, QXZ18639.1, QXZ21167.1, QXZ20049.1, QXZ20770.1, QXZ20959.1, QXZ19825.1, QXZ20641.1, QXZ18244.1, QXZ17952.1, QXZ21236.1, QXZ19654.1, QXZ17908.1, QXZ19748.1, QXZ19964.1, QXZ19231.1, QXZ20623.1, QXZ18699.1, QXZ19334.1, QXZ19755.1, QXZ17631.1, QXZ18176.1, QXZ20348.1, QXZ19735.1, QXZ19833.1, QXZ19265.1, QXZ20002.1, QXZ19266.1, QXZ20001.1, QXZ19834.1, QXZ17877.1, QXZ20727.1, QXZ19612.1, QXZ18739.1, QXZ18913.1, QXZ19734.1, QXZ20542.1, QXZ20548.1, QXZ18698.1

Subsystem: Glycolysis / Gluconeogenesis